Phenylalanine metabolism in Syntrophobacter fumaroxidans MPOB
Subsystem of KBase model GCF_000014965.1, a genome-scale metabolic model of Syntrophobacter fumaroxidans MPOB. It holds 3 reactions and 7 genes.
The model file names no subsystems; reactions are grouped by the subsystem or pathway that their identifiers have in BiGG, VMH, KEGG or MetaCyc, so a group may be only a fragment of its pathway.

1. 2-phenylacetamide amidohydrolase, EC 3.5.1.4
   H2O + H+ + 2-Phenylacetamide ⇌ NH3 + PACT  (cytosol)
   Genes: SFUM_RS03155 and SFUM_RS05505

2. (S)-3-hydroxyacyl-CoA:NAD+ oxidoreductase, EC 1.1.1.157, 1.1.1.35
   NAD + 4 H+ + (3S)-3-Hydroxyadipyl-CoA ⇌ NADH + 3-Oxoadipyl-CoA  (cytosol)
   Genes: SFUM_RS07290 and SFUM_RS18505

3. L-Phenylalanine:2-oxoglutarate aminotransferase, EC 2.6.1.1, 2.6.1.5, 2.6.1.57
   2-Oxoglutarate + L-Phenylalanine ⇌ L-Glutamate + Phenylpyruvate  (cytosol)
   Genes: SFUM_RS06110 or (SFUM_RS10430 and SFUM_RS10945)

Genes: SFUM_RS03155, SFUM_RS05505, SFUM_RS07290, SFUM_RS18505, SFUM_RS06110, SFUM_RS10430, SFUM_RS10945